One subsystem of SRR9220455.asm1 (Gibbons-Lab/2021_microbiome_course_data), a genome-scale metabolic model of an organism or community that the file does not name: 161 reactions and 29 genes.
The model file names no subsystems; reactions are grouped by the subsystem or pathway that their identifiers have in BiGG, VMH, KEGG or MetaCyc, so a group may be only a fragment of its pathway.

1. 2 acyl acyl carrier protein glycerophospho glycerol acyltransferase  n C160
   2-Acyl-sn-glycero-3-phosphoglycerol (n-C16:1) + Cis-hexadec-9-enoyl-[acyl-carrier protein] (n-C16:1) → Acyl carrier protein + Phosphatidylglycerol (dihexadec-9-enoyl, n-C16:1)  (cytosol)
   Genes: k141_65_335

2. 2 acyl acyl carrier protein glycerophospho glycerol acyltransferase  n C160
   2-Acyl-sn-glycero-3-phosphoethanolamine (n-C16:1) + Cis-hexadec-9-enoyl-[acyl-carrier protein] (n-C16:1) → Acyl carrier protein + Phosphatidylethanolamine (dihexadec-9enoyl, n-C16:1)  (cytosol)
   Genes: k141_65_335

3. 2-acyl-glycerophospho-ethanolamine acyltransferase (n-C14:0)
   2-Acyl-sn-glycero-3-phosphoethanolamine (n-C14:0) + ATP + Tetradecanoate (n-C14:0) → AMP + Phosphatidylethanolamine (ditetradecanoyl, n-C14:0) + Diphosphate  (cytosol)
   Genes: k141_65_334

4. 2-acyl-glycerophospho-ethanolamine acyltransferase (n-C16:0), EC 2.3.1.40
   2-Acyl-sn-glycero-3-phosphoethanolamine (n-C16:0) + ATP + Hexadecanoate (n-C16:0) → AMP + Phosphatidylethanolamine (dihexadecanoyl, n-C16:0) + Diphosphate  (cytosol)
   Genes: k141_65_334

5. 2-acyl-glycerophospho-ethanolamine acyltransferase (n-C18:0), EC 2.3.1.40
   2-Acyl-sn-glycero-3-phosphoethanolamine (n-C18:0) + ATP + Octadecanoate (n-C18:0) → AMP + Phosphatidylethanolamine (dioctadecanoyl, n-C18:0) + Diphosphate  (cytosol)
   Genes: k141_65_334

6. 2-acyl-glycerophospho-ethanolamine acyltransferase (n-C18:1)
   2-Acyl-sn-glycero-3-phosphoethanolamine (n-C18:1) + ATP + Octadecenoate (n-C18:1) → AMP + Phosphatidylethanolamine (dioctadec-11-enoyl, n-C18:1) + Diphosphate  (cytosol)
   Genes: k141_65_334

7. 2-acyl-glycerophospho-glycerol acyltransferase (n-C14:0)
   2-Acyl-sn-glycero-3-phosphoglycerol (n-C14:0) + ATP + Tetradecanoate (n-C14:0) → AMP + Phosphatidylglycerol (ditetradecanoyl, n-C14:0) + Diphosphate  (cytosol)
   Genes: k141_65_334

8. 2-acyl-glycerophospho-glycerol acyltransferase (n-C16:0)
   2-Acyl-sn-glycero-3-phosphoglycerol (n-C16:0) + ATP + Hexadecanoate (n-C16:0) → AMP + Phosphatidylglycerol (dihexadecanoyl, n-C16:0) + Diphosphate  (cytosol)
   Genes: k141_65_334

9. 2-acyl-glycerophospho-glycerol acyltransferase (n-C18:0)
   2-Acyl-sn-glycero-3-phosphoglycerol (n-C18:0) + ATP + Octadecanoate (n-C18:0) → AMP + Phosphatidylglycerol (dioctadecanoyl, n-C18:0) + Diphosphate  (cytosol)
   Genes: k141_65_334

10. 2-acyl-glycerophospho-glycerol acyltransferase (n-C18:1)
   2-Acyl-sn-glycero-3-phosphoglycerol (n-C18:1) + ATP + Octadecenoate (n-C18:1) → AMP + Phosphatidylglycerol (dioctadec-11-enoyl, n-C18:1) + Diphosphate  (cytosol)
   Genes: k141_65_334

11. Acyl-(acyl carrier protein):phosphate acyltransferase (C12:0)
   Dodecanoyl-ACP (n-C12:0ACP) + H+ + Phosphate → Acyl carrier protein + Dodecanoly-phosphate (n-C12:0)  (cytosol)
   Genes: k141_70_64 or (k141_70_64 and k141_70_68)

12. Acyl-phosphate:glycerol-3-phosphate acyltransferase (C12:0)
   Dodecanoly-phosphate (n-C12:0) + Glycerol 3-phosphate → 1-dodecanoyl-sn-glycerol 3-phosphate + H+ + Phosphate  (cytosol)
   Genes: k141_65_67

13. 1-tetradecanoyl-sn-glycerol 3-phosphate O-acyltransferase (n-C12:0), EC 2.3.1.51
   1-dodecanoyl-sn-glycerol 3-phosphate + Dodecanoyl-ACP (n-C12:0ACP) → Acyl carrier protein + 1,2-didodecanoyl-sn-glycerol 3-phosphate  (cytosol)
   Genes: k141_65_107

14. CDP-diacylglycerol synthetase (n-C12:0), EC 2.7.7.41
   CTP + H+ + 1,2-didodecanoyl-sn-glycerol 3-phosphate → CDP-1,2-didodecanoylglycerol + Diphosphate  (cytosol)
   Genes: k141_89_346 or k141_98_58

15. CDP-Diacylglycerol pyrophostatase (n-C12:0), EC 3.6.1.26
   CDP-1,2-didodecanoylglycerol + H2O → CMP + 2 H+ + 1,2-didodecanoyl-sn-glycerol 3-phosphate  (cytosol)
   Genes: k141_36_49

16. Phosphatidate phosphatase (n-C12:0)
   H2O + 1,2-didodecanoyl-sn-glycerol 3-phosphate → 1,2-Diacyl-sn-glycerol (didodecanoyl, n-C12:0) + Phosphate  (cytosol)
   Genes: k141_22_115

17. Diacylglycerol kinase (n-C12:0)
   1,2-Diacyl-sn-glycerol (didodecanoyl, n-C12:0) + ATP → ADP + H+ + 1,2-didodecanoyl-sn-glycerol 3-phosphate  (cytosol)
   Genes: k141_33_37

18. Phosphatidylglycerol synthase (n-C12:0), EC 2.7.8.5
   CDP-1,2-didodecanoylglycerol + Glycerol 3-phosphate → CMP + H+ + Phosphatidylglycerophosphate (didodecanoyl, n-C12:0)  (cytosol)
   Genes: k141_28_63

19. Phosphatidylglycerol phosphate phosphatase (n-C14:0), EC 3.1.3.27
   H2O + Phosphatidylglycerophosphate (didodecanoyl, n-C12:0) → Phosphatidylglycerol (didodecanoyl, n-C12:0) + Phosphate  (cytosol)
   Genes: k141_122_131 or k141_22_115

20. Phosphatidylserine syntase (n-C12:0), EC 2.7.8.8
   CDP-1,2-didodecanoylglycerol + L-Serine → CMP + H+ + Phosphatidylserine (didodecanoyl, n-C12:0)  (cytosol)
   Genes: k141_113_3

21. Phosphatidylserine decarboxylase (n-C12:0), EC 4.1.1.65
   H+ + Phosphatidylserine (didodecanoyl, n-C12:0) → CO2 + Phosphatidylethanolamine (didodecanoyl, n-C12:0)  (cytosol)
   Genes: k141_33_157

22. Acylphosphatase (C12:0)
   Dodecanoly-phosphate (n-C12:0) + H2O → Dodecanoate (n-C12:0) + 2 H+ + Phosphate  (cytosol)
   Genes: k141_20_47

23. 2-acyl-glycerophospho-ethanolamine acyltransferase (n-C12:0)
   2-Acyl-sn-glycero-3-phosphoethanolamine (n-C12:0) + ATP + Dodecanoate (n-C12:0) → AMP + Phosphatidylethanolamine (didodecanoyl, n-C12:0) + Diphosphate  (cytosol)
   Genes: k141_65_334

24. 2-acyl-glycerophospho-glycerol acyltransferase (n-C12:0)
   2-Acyl-sn-glycero-3-phosphoglycerol (n-C12:0) + ATP + Dodecanoate (n-C12:0) → AMP + Phosphatidylglycerol (didodecanoyl, n-C12:0) + Diphosphate  (cytosol)
   Genes: k141_65_334

25. Acyl-(acyl carrier protein):phosphate acyltransferase (C14:1)
   H+ + Phosphate + Cis-tetradec-7-enoyl-[acyl-carrier protein] (n-C14:1) → Acyl carrier protein + Tetradecanoyl-phosphate (n-C14:1)  (cytosol)
   Genes: k141_70_64 or (k141_70_64 and k141_70_68)

26. Acyl-phosphate:glycerol-3-phosphate acyltransferase (C14:1)
   Glycerol 3-phosphate + Tetradecanoyl-phosphate (n-C14:1) → 1-tetradec-7-enoyl-sn-glycerol 3-phosphate + H+ + Phosphate  (cytosol)
   Genes: k141_65_67

27. 1-tetradec-7-enoyl-sn-glycerol 3-phosphate O-acyltransferase (n-C14:1), EC 2.3.1.51
   1-tetradec-7-enoyl-sn-glycerol 3-phosphate + Cis-tetradec-7-enoyl-[acyl-carrier protein] (n-C14:1) → Acyl carrier protein + 1,2-ditetradec-7-enoyl-sn-glycerol 3-phosphate  (cytosol)
   Genes: k141_65_107

28. CDP-diacylglycerol synthetase (n-C14:1), EC 2.7.7.41
   CTP + H+ + 1,2-ditetradec-7-enoyl-sn-glycerol 3-phosphate → CDP-1,2-ditetradec-7-enoylglycerol + Diphosphate  (cytosol)
   Genes: k141_89_346 or k141_98_58

29. CDP-Diacylglycerol pyrophostatase (n-C14:1), EC 3.6.1.26
   CDP-1,2-ditetradec-7-enoylglycerol + H2O → CMP + 2 H+ + 1,2-ditetradec-7-enoyl-sn-glycerol 3-phosphate  (cytosol)
   Genes: k141_36_49

30. Phosphatidate phosphatase (n-C14:1)
   H2O + 1,2-ditetradec-7-enoyl-sn-glycerol 3-phosphate → 1,2-Diacyl-sn-glycerol (ditetradec-7-enoyl, n-C14:1) + Phosphate  (cytosol)
   Genes: k141_22_115

31. Diacylglycerol kinase (n-C14:1)
   1,2-Diacyl-sn-glycerol (ditetradec-7-enoyl, n-C14:1) + ATP → ADP + H+ + 1,2-ditetradec-7-enoyl-sn-glycerol 3-phosphate  (cytosol)
   Genes: k141_33_37

32. Phosphatidylglycerol synthase (n-C14:1)
   CDP-1,2-ditetradec-7-enoylglycerol + Glycerol 3-phosphate → CMP + H+ + Phosphatidylglycerophosphate (ditetradec-7-enoyl, n-C14:1)  (cytosol)
   Genes: k141_28_63

33. Phosphatidylglycerol phosphate phosphatase (n-C14:1)
   H2O + Phosphatidylglycerophosphate (ditetradec-7-enoyl, n-C14:1) → Phosphatidylglycerol (ditetradec-7-enoyl, n-C14:1) + Phosphate  (cytosol)
   Genes: k141_122_131 or k141_22_115

34. Phosphatidylserine syntase (n-C14:1)
   CDP-1,2-ditetradec-7-enoylglycerol + L-Serine → CMP + H+ + Phosphatidylserine (ditetradec-7-enoyl, n-C14:1)  (cytosol)
   Genes: k141_113_3

35. Phosphatidylserine decarboxylase (n-C14:1)
   H+ + Phosphatidylserine (ditetradec-7-enoyl, n-C14:1) → CO2 + Phosphatidylethanolamine (ditetradec-7-enoyl, n-C14:1)  (cytosol)
   Genes: k141_33_157

36. Acylphosphatase (C14:1)
   H2O + Tetradecanoyl-phosphate (n-C14:1) → 2 H+ + Phosphate + Tetradecenoate (n-C14:1)  (cytosol)
   Genes: k141_20_47

37. 2-acyl-glycerophospho-ethanolamine acyltransferase (n-C14:1)
   2-Acyl-sn-glycero-3-phosphoethanolamine (n-C14:1) + ATP + Tetradecenoate (n-C14:1) → AMP + Phosphatidylethanolamine (ditetradec-7-enoyl, n-C14:1) + Diphosphate  (cytosol)
   Genes: k141_65_334

38. 2-acyl-glycerophospho-glycerol acyltransferase (n-C14:1)
   2-Acyl-sn-glycero-3-phosphoglycerol (n-C14:1) + ATP + Tetradecenoate (n-C14:1) → AMP + Phosphatidylglycerol (ditetradec-7-enoyl, n-C14:1) + Diphosphate  (cytosol)
   Genes: k141_65_334

39. Acyl-(acyl carrier protein):phosphate acyltransferase (C16:1)
   H+ + Cis-hexadec-9-enoyl-[acyl-carrier protein] (n-C16:1) + Phosphate → Acyl carrier protein + Hexadecanoyl-phosphate (n-C16:1)  (cytosol)
   Genes: k141_70_64 or (k141_70_64 and k141_70_68)

40. Acyl-phosphate:glycerol-3-phosphate acyltransferase (C16:1)
   Glycerol 3-phosphate + Hexadecanoyl-phosphate (n-C16:1) → 1-hexadec-9-enoyl-sn-glycerol 3-phosphate + H+ + Phosphate  (cytosol)
   Genes: k141_65_67

41. 1-hexadec-7-enoyl-sn-glycerol 3-phosphate O-acyltransferase (n-C16:1), EC 2.3.1.51
   1-hexadec-9-enoyl-sn-glycerol 3-phosphate + Cis-hexadec-9-enoyl-[acyl-carrier protein] (n-C16:1) → Acyl carrier protein + 1,2-dihexadec-9-enoyl-sn-glycerol 3-phosphate  (cytosol)
   Genes: k141_65_107

42. CDP-diacylglycerol synthetase (n-C16:1), EC 2.7.7.41
   CTP + H+ + 1,2-dihexadec-9-enoyl-sn-glycerol 3-phosphate → CDP-1,2-dihexadec-9-enoylglycerol + Diphosphate  (cytosol)
   Genes: k141_89_346 or k141_98_58

43. CDP-Diacylglycerol pyrophostatase (n-C16:1), EC 3.6.1.26
   CDP-1,2-dihexadec-9-enoylglycerol + H2O → CMP + 2 H+ + 1,2-dihexadec-9-enoyl-sn-glycerol 3-phosphate  (cytosol)
   Genes: k141_36_49

44. Phosphatidate phosphatase (n-C16:1)
   H2O + 1,2-dihexadec-9-enoyl-sn-glycerol 3-phosphate → 1,2-Diacyl-sn-glycerol (dihexadec-9-enoyl, n-C16:1) + Phosphate  (cytosol)
   Genes: k141_22_115

45. Diacylglycerol kinase (n-C16:1)
   1,2-Diacyl-sn-glycerol (dihexadec-9-enoyl, n-C16:1) + ATP → ADP + H+ + 1,2-dihexadec-9-enoyl-sn-glycerol 3-phosphate  (cytosol)
   Genes: k141_33_37

46. Phosphatidylglycerol synthase (n-C16:1), EC 2.7.8.5
   CDP-1,2-dihexadec-9-enoylglycerol + Glycerol 3-phosphate → CMP + H+ + Phosphatidylglycerophosphate (dihexadec-9-enoyl, n-C16:1)  (cytosol)
   Genes: k141_28_63

47. Phosphatidylglycerol phosphate phosphatase (n-C16:1), EC 3.1.3.27
   H2O + Phosphatidylglycerophosphate (dihexadec-9-enoyl, n-C16:1) → Phosphatidylglycerol (dihexadec-9-enoyl, n-C16:1) + Phosphate  (cytosol)
   Genes: k141_122_131 or k141_22_115

48. Phosphatidylserine syntase (n-C16:1), EC 2.7.8.8
   CDP-1,2-dihexadec-9-enoylglycerol + L-Serine → CMP + H+ + Phosphatidylserine (dihexadec-9-enoyl, n-C16:1)  (cytosol)
   Genes: k141_113_3

49. Phosphatidylserine decarboxylase (n-C16:1), EC 4.1.1.65
   H+ + Phosphatidylserine (dihexadec-9-enoyl, n-C16:1) → CO2 + Phosphatidylethanolamine (dihexadec-9enoyl, n-C16:1)  (cytosol)
   Genes: k141_33_157

50. Acylphosphatase (C16:1)
   H2O + Hexadecanoyl-phosphate (n-C16:1) → 2 H+ + Hexadecenoate (n-C16:1) + Phosphate  (cytosol)
   Genes: k141_20_47

51. 2-acyl-glycerophospho-ethanolamine acyltransferase (n-C16:1)
   2-Acyl-sn-glycero-3-phosphoethanolamine (n-C16:1) + ATP + Hexadecenoate (n-C16:1) → AMP + Phosphatidylethanolamine (dihexadec-9enoyl, n-C16:1) + Diphosphate  (cytosol)
   Genes: k141_65_334

52. 2-acyl-glycerophospho-glycerol acyltransferase (n-C16:1)
   2-Acyl-sn-glycero-3-phosphoglycerol (n-C16:1) + ATP + Hexadecenoate (n-C16:1) → AMP + Phosphatidylglycerol (dihexadec-9-enoyl, n-C16:1) + Diphosphate  (cytosol)
   Genes: k141_65_334

53. Aldose reductase (acetol)
   Acetol cytosol + H+ + NADH → (R)-Propane-1,2-diol + NAD+  (cytosol)
   Genes: k141_36_80

54. Glycerophosphodiester phosphodiesterase (Glycerophosphocholine), EC 3.1.4.2, 3.1.4.46
   Sn-Glycero-3-phosphocholine + H2O → Choline + Glycerol 3-phosphate + H+  (cytosol)
   Genes: k141_17_10 or k141_34_87

55. Glycerol-3-phosphate acyltransferase (C12:0), EC 2.3.1.15
   Dodecanoyl-ACP (n-C12:0ACP) + Glycerol 3-phosphate → 1-dodecanoyl-sn-glycerol 3-phosphate + Acyl carrier protein  (cytosol)
   Genes: k141_33_36 or k141_70_64 or (k141_33_36 and k141_70_68)

56. Glycerol-3-phosphate acyltransferase (C14:1), EC 2.3.1.15
   Glycerol 3-phosphate + Cis-tetradec-7-enoyl-[acyl-carrier protein] (n-C14:1) → 1-tetradec-7-enoyl-sn-glycerol 3-phosphate + Acyl carrier protein  (cytosol)
   Genes: k141_33_36 or (k141_33_36 and k141_70_68)

57. Glycerol-3-phosphate acyltransferase (C16:1), EC 2.3.1.15
   Glycerol 3-phosphate + Cis-hexadec-9-enoyl-[acyl-carrier protein] (n-C16:1) → 1-hexadec-9-enoyl-sn-glycerol 3-phosphate + Acyl carrier protein  (cytosol)
   Genes: k141_33_36 or k141_70_64 or (k141_33_36 and k141_70_68)

58. Glycerol 3 phosphate dehydrogenase  NAD, EC 1.1.1.8, 1.1.1.94
   Dihydroxyacetone phosphate + H+ + NADH ⇌ Glycerol 3-phosphate + NAD+  (cytosol)
   Genes: k141_95_77

59. Glycerol 3 phosphate dehydrogenase  menaquinone 7
   Glycerol 3-phosphate + Menaquinone 7 → Dihydroxyacetone phosphate + Menaquinol 7  (cytosol)
   Genes: k141_34_113

60. Phosphatidylglycerol synthase (n-C14:0)
   CDP-1,2-ditetradecanoylglycerol + Glycerol 3-phosphate → CMP + H+ + Phosphatidylglycerophosphate (ditetradecanoyl, n-C14:0)  (cytosol)
   Genes: k141_28_63

61. Phosphatidylglycerol phosphate phosphatase (n-C14:0)
   H2O + Phosphatidylglycerophosphate (ditetradecanoyl, n-C14:0) → Phosphatidylglycerol (ditetradecanoyl, n-C14:0) + Phosphate  (cytosol)
   Genes: k141_122_131 or k141_22_115

62. Phosphatidylglycerol synthase (n-C16:0), EC 2.7.8.5
   CDP-1,2-dihexadecanoylglycerol + Glycerol 3-phosphate → CMP + H+ + Phosphatidylglycerophosphate (dihexadecanoyl, n-C16:0)  (cytosol)
   Genes: k141_28_63

63. Phosphatidylglycerol phosphate phosphatase (n-C16:0), EC 3.1.3.27
   H2O + Phosphatidylglycerophosphate (dihexadecanoyl, n-C16:0) → Phosphatidylglycerol (dihexadecanoyl, n-C16:0) + Phosphate  (cytosol)
   Genes: k141_122_131 or k141_22_115

64. Phosphatidylglycerol synthase (n-C18:0), EC 2.7.8.5
   CDP-1,2-dioctadecanoylglycerol + Glycerol 3-phosphate → CMP + H+ + Phosphatidylglycerophosphate (dioctadecanoyl, n-C18:0)  (cytosol)
   Genes: k141_28_63

65. Phosphatidylglycerol phosphate phosphatase (n-C18:0), EC 3.1.3.27
   H2O + Phosphatidylglycerophosphate (dioctadecanoyl, n-C18:0) → Phosphatidylglycerol (dioctadecanoyl, n-C18:0) + Phosphate  (cytosol)
   Genes: k141_122_131 or k141_22_115

66. Phosphatidylglycerol synthase (n-C18:1), EC 2.7.8.5
   CDP-1,2-dioctadec-11-enoylglycerol + Glycerol 3-phosphate → CMP + H+ + Phosphatidylglycerophosphate (dioctadec-11-enoyl, n-C18:1)  (cytosol)
   Genes: k141_28_63

67. Phosphatidylglycerol phosphate phosphatase (n-C18:1), EC 3.1.3.27
   H2O + Phosphatidylglycerophosphate (dioctadec-11-enoyl, n-C18:1) → Phosphatidylglycerol (dioctadec-11-enoyl, n-C18:1) + Phosphate  (cytosol)
   Genes: k141_122_131 or k141_22_115

68. Glycerophosphodiester phosphodiesterase (Glycerophosphocholine), EC 3.1.4.2, 3.1.4.46
   Sn-Glycero-3-phosphocholine + H2O → Choline + Glycerol 3-phosphate + H+  (periplasm)
   Genes: k141_17_10

69. Glycerophosphodiester phosphodiesterase (Glycerophosphoserine), EC 3.1.4.46
   Glycerophosphoserine + H2O → Glycerol 3-phosphate + H+ + L-Serine  (cytosol)
   Genes: k141_17_10 or k141_34_87

70. Glycerophosphodiester phosphodiesterase (Glycerophosphoserine), EC 3.1.4.46
   Glycerophosphoserine + H2O → Glycerol 3-phosphate + H+ + L-Serine  (periplasm)
   Genes: k141_17_10

71. Glycerophosphodiester phosphodiesterase (Glycerophosphoinositol), EC 3.1.4.44
   Sn-Glycero-3-phospho-1-inositol + H2O → Glycerol 3-phosphate + H+ + Myo-Inositol  (cytosol)
   Genes: k141_17_10 or k141_34_87

72. Glycerophosphodiester phosphodiesterase (Glycerophosphoinositol), EC 3.1.4.44
   Sn-Glycero-3-phospho-1-inositol + H2O → Glycerol 3-phosphate + H+ + Myo-Inositol  (periplasm)
   Genes: k141_17_10

73. Lysophospholipase L2 (2-acylglycerophosphotidate, n-C12:0), EC 3.1.1.5
   2-dodecanoyl-sn-glycerol 3-phosphate + H2O → Dodecanoate (n-C12:0) + Glycerol 3-phosphate + 2 H+  (cytosol)
   Genes: k141_94_24

74. Lysophospholipase L2 (2-acylglycerophosphotidate, n-C14:1), EC 3.1.1.5
   2-tetradec-7-enoyl-sn-glycerol 3-phosphate + H2O → Glycerol 3-phosphate + 2 H+ + Tetradecenoate (n-C14:1)  (cytosol)
   Genes: k141_94_24

75. Lysophospholipase L2 (2-acylglycerophosphotidate, n-C16:1)
   2-hexadec-9-enoyl-sn-glycerol 3-phosphate + H2O → Glycerol 3-phosphate + 2 H+ + Hexadecenoate (n-C16:1)  (cytosol)
   Genes: k141_94_24

76. Lysophospholipase L2 (2-acylglycerophosphoethanolamine, n-C12:0)
   2-Acyl-sn-glycero-3-phosphoethanolamine (n-C12:0) + H2O → Dodecanoate (n-C12:0) + Sn-Glycero-3-phosphoethanolamine + H+  (cytosol)
   Genes: k141_94_24

77. Glycerophosphodiester phosphodiesterase (Glycerophosphoethanolamine), EC 3.1.4.2, 3.1.4.46
   Sn-Glycero-3-phosphoethanolamine + H2O → Ethanolamine + Glycerol 3-phosphate + H+  (cytosol)
   Genes: k141_17_10 or k141_34_87

78. Lysophospholipase L2 (2-acylglycerophosphoethanolamine, n-C14:1)
   2-Acyl-sn-glycero-3-phosphoethanolamine (n-C14:1) + H2O → Sn-Glycero-3-phosphoethanolamine + H+ + Tetradecenoate (n-C14:1)  (cytosol)
   Genes: k141_94_24

79. Lysophospholipase L2 (2-acylglycerophosphoethanolamine, n-C16:1)
   2-Acyl-sn-glycero-3-phosphoethanolamine (n-C16:1) + H2O → Sn-Glycero-3-phosphoethanolamine + H+ + Hexadecenoate (n-C16:1)  (cytosol)
   Genes: k141_94_24

80. Lysophospholipase L2 (2-acylglycerophosphoglycerol, n-C12:0)
   2-Acyl-sn-glycero-3-phosphoglycerol (n-C12:0) + H2O → Dodecanoate (n-C12:0) + Glycerophosphoglycerol + H+  (cytosol)
   Genes: k141_94_24

81. Glycerophosphodiester phosphodiesterase (Glycerophosphoglycerol), EC 3.1.4.46
   Glycerophosphoglycerol + H2O → Glycerol 3-phosphate + Glycerol + H+  (cytosol)
   Genes: k141_17_10 or k141_34_87

82. Lysophospholipase L2 (2-acylglycerophosphoglycerol, n-C14:1)
   2-Acyl-sn-glycero-3-phosphoglycerol (n-C14:1) + H2O → Glycerophosphoglycerol + H+ + Tetradecenoate (n-C14:1)  (cytosol)
   Genes: k141_94_24

83. Lysophospholipase L2 (2-acylglycerophosphoglycerol, n-C16:1)
   2-Acyl-sn-glycero-3-phosphoglycerol (n-C16:1) + H2O → Glycerophosphoglycerol + H+ + Hexadecenoate (n-C16:1)  (cytosol)
   Genes: k141_94_24

84. Phosphatidylglycerol phosphate phosphatase (periplasm, n-C14:0), EC 3.1.3.27
   H2O + Phosphatidylglycerophosphate (didodecanoyl, n-C12:0) → Phosphatidylglycerol (didodecanoyl, n-C12:0) + Phosphate  (periplasm)
   Genes: k141_122_131 or k141_22_115

85. Cardiolipin synthase (periplasmic, n-C12:0)
   2 Phosphatidylglycerol (didodecanoyl, n-C12:0) ⇌ Cardiolipin (tetradodecanoyl, n-C12:0) + Glycerol  (periplasm)
   Genes: k141_22_84 or k141_27_245 or k141_70_20

86. Cardiolipin hydrolase (periplasm, n-C12:0)
   Cardiolipin (tetradodecanoyl, n-C12:0) + H2O → H+ + 1,2-didodecanoyl-sn-glycerol 3-phosphate + Phosphatidylglycerol (didodecanoyl, n-C12:0)  (periplasm)

87. Phospholipase A1 (phosphatidate, n-C12:0) (periplasm), EC 3.1.1.32
   H2O + 1,2-didodecanoyl-sn-glycerol 3-phosphate → 2-dodecanoyl-sn-glycerol 3-phosphate + Dodecanoate (n-C12:0)  (periplasm)
   Genes: k141_94_28

88. Phospholipase A2 (phosphatidate, n-C12:0) (periplasm), EC 3.1.1.4
   H2O + 1,2-didodecanoyl-sn-glycerol 3-phosphate → 1-dodecanoyl-sn-glycerol 3-phosphate + Dodecanoate (n-C12:0) + H+  (periplasm)
   Genes: k141_94_28

89. Lysophospholipase L1 (2-acylglycerophosphotidate, n-C12:0) (periplasm), EC 3.1.1.5
   1-dodecanoyl-sn-glycerol 3-phosphate + H2O → Dodecanoate (n-C12:0) + Glycerol 3-phosphate + H+  (periplasm)
   Genes: k141_122_46

90. Phospholipase A1 (phosphatidylglycerol, n-C12:0) (periplasm)
   H2O + Phosphatidylglycerol (didodecanoyl, n-C12:0) → 2-Acyl-sn-glycero-3-phosphoglycerol (n-C12:0) + Dodecanoate (n-C12:0) + H+  (periplasm)
   Genes: k141_94_28

91. Phospholipase A2 (phosphatidylglycerol, n-C12:0) (periplasm)
   H2O + Phosphatidylglycerol (didodecanoyl, n-C12:0) → 1-Acyl-sn-glycero-3-phosphoglycerol (n-C12:0) + Dodecanoate (n-C12:0) + H+  (periplasm)
   Genes: k141_94_28

92. Lysophospholipase L1 (2-acylglycerophosphoglycerol, n-C12:0) (periplasm)
   1-Acyl-sn-glycero-3-phosphoglycerol (n-C12:0) + H2O → Dodecanoate (n-C12:0) + Glycerophosphoglycerol + H+  (periplasm)
   Genes: k141_122_46

93. Glycerophosphodiester phosphodiesterase (Glycerophosphoglycerol), EC 3.1.4.46
   Glycerophosphoglycerol + H2O → Glycerol 3-phosphate + Glycerol + H+  (periplasm)
   Genes: k141_17_10

94. Cardiolipin synthase (periplasmic, n-C14:0)
   2 Phosphatidylglycerol (ditetradecanoyl, n-C14:0) ⇌ Cardiolipin (tetratetradecanoyl, n-C14:0) + Glycerol  (periplasm)
   Genes: k141_22_84 or k141_27_245 or k141_70_20

95. Cardiolipin hydrolase (periplasm, n-C14:0)
   Cardiolipin (tetratetradecanoyl, n-C14:0) + H2O → H+ + 1,2-ditetradecanoyl-sn-glycerol 3-phosphate + Phosphatidylglycerol (ditetradecanoyl, n-C14:0)  (periplasm)

96. Phosphatidate phosphatase (periplasmic, n-C14:0)
   H2O + 1,2-ditetradecanoyl-sn-glycerol 3-phosphate → 1,2-Diacyl-sn-glycerol (ditetradecanoyl, n-C14:0) + Phosphate  (periplasm)
   Genes: k141_22_115

97. Phospholipase A1 (phosphatidylglycerol, n-C14:0) (periplasm)
   H2O + Phosphatidylglycerol (ditetradecanoyl, n-C14:0) → 2-Acyl-sn-glycero-3-phosphoglycerol (n-C14:0) + H+ + Tetradecanoate (n-C14:0)  (periplasm)
   Genes: k141_94_28

98. Cardiolipin synthase (periplasmic, n-C14:1)
   2 Phosphatidylglycerol (ditetradec-7-enoyl, n-C14:1) ⇌ Cardiolipin (tetratetradec-7-enoyl, n-C14:1) + Glycerol  (periplasm)
   Genes: k141_22_84 or k141_27_245 or k141_70_20

99. Cardiolipin hydrolase (periplasm, n-C14:1)
   Cardiolipin (tetratetradec-7-enoyl, n-C14:1) + H2O → H+ + 1,2-ditetradec-7-enoyl-sn-glycerol 3-phosphate + Phosphatidylglycerol (ditetradec-7-enoyl, n-C14:1)  (periplasm)

100. Phospholipase A1 (phosphatidate, n-C14:1) (periplasm), EC 3.1.1.32
   H2O + 1,2-ditetradec-7-enoyl-sn-glycerol 3-phosphate → 2-tetradec-7-enoyl-sn-glycerol 3-phosphate + Tetradecenoate (n-C14:1)  (periplasm)
   Genes: k141_94_28

101. Phospholipase A2 (phosphatidate, n-C14:1) (periplasm), EC 3.1.1.4
   H2O + 1,2-ditetradec-7-enoyl-sn-glycerol 3-phosphate → 1-tetradec-7-enoyl-sn-glycerol 3-phosphate + H+ + Tetradecenoate (n-C14:1)  (periplasm)
   Genes: k141_94_28

102. Lysophospholipase L1 (2-acylglycerophosphotidate, n-C14:1) (periplasm), EC 3.1.1.5
   1-tetradec-7-enoyl-sn-glycerol 3-phosphate + H2O → Glycerol 3-phosphate + H+ + Tetradecenoate (n-C14:1)  (periplasm)
   Genes: k141_122_46

103. Phospholipase A1 (phosphatidylglycerol, n-C14:1) (periplasm)
   H2O + Phosphatidylglycerol (ditetradec-7-enoyl, n-C14:1) → 2-Acyl-sn-glycero-3-phosphoglycerol (n-C14:1) + H+ + Tetradecenoate (n-C14:1)  (periplasm)
   Genes: k141_94_28

104. Phospholipase A2 (phosphatidylglycerol, n-C14:1) (periplasm)
   H2O + Phosphatidylglycerol (ditetradec-7-enoyl, n-C14:1) → 1-Acyl-sn-glycero-3-phosphoglycerol (n-C14:1) + H+ + Tetradecenoate (n-C14:1)  (periplasm)
   Genes: k141_94_28

105. Lysophospholipase L1 (2-acylglycerophosphoglycerol, n-C14:1) (periplasm)
   1-Acyl-sn-glycero-3-phosphoglycerol (n-C14:1) + H2O → Glycerophosphoglycerol + H+ + Tetradecenoate (n-C14:1)  (periplasm)
   Genes: k141_122_46

106. Cardiolipin synthase (periplasmic, n-C16:0)
   2 Phosphatidylglycerol (dihexadecanoyl, n-C16:0) ⇌ Cardiolipin (tetrahexadecanoyl, n-C16:0) + Glycerol  (periplasm)
   Genes: k141_22_84 or k141_27_245 or k141_70_20

107. Cardiolipin hydrolase (periplasm, n-C16:0)
   Cardiolipin (tetrahexadecanoyl, n-C16:0) + H2O → H+ + 1,2-dihexadecanoyl-sn-glycerol 3-phosphate + Phosphatidylglycerol (dihexadecanoyl, n-C16:0)  (periplasm)

108. Phosphatidate phosphatase (periplasmic, n-C16:0), EC 3.1.3.4
   H2O + 1,2-dihexadecanoyl-sn-glycerol 3-phosphate → 1,2-Diacyl-sn-glycerol (dihexadecanoyl, n-C16:0) + Phosphate  (periplasm)
   Genes: k141_22_115

109. Phospholipase A1 (phosphatidylglycerol, n-C16:0) (periplasm)
   H2O + Phosphatidylglycerol (dihexadecanoyl, n-C16:0) → 2-Acyl-sn-glycero-3-phosphoglycerol (n-C16:0) + H+ + Hexadecanoate (n-C16:0)  (periplasm)
   Genes: k141_94_28

110. Cardiolipin synthase (periplasmic, n-C16:1)
   2 Phosphatidylglycerol (dihexadec-9-enoyl, n-C16:1) ⇌ Cardiolipin (tetrahexadec-9-enoyl, n-C16:1) + Glycerol  (periplasm)
   Genes: k141_22_84 or k141_27_245 or k141_70_20

111. Cardiolipin hydrolase (periplasm, n-C16:1)
   Cardiolipin (tetrahexadec-9-enoyl, n-C16:1) + H2O → H+ + 1,2-dihexadec-9-enoyl-sn-glycerol 3-phosphate + Phosphatidylglycerol (dihexadec-9-enoyl, n-C16:1)  (periplasm)

112. Phospholipase A1 (phosphatidate, n-C16:1) (periplasm)
   H2O + 1,2-dihexadec-9-enoyl-sn-glycerol 3-phosphate → 2-hexadec-9-enoyl-sn-glycerol 3-phosphate + Hexadecenoate (n-C16:1)  (periplasm)
   Genes: k141_94_28

113. Phospholipase A2 (phosphatidate, n-C16:1) (periplasm)
   H2O + 1,2-dihexadec-9-enoyl-sn-glycerol 3-phosphate → 1-hexadec-9-enoyl-sn-glycerol 3-phosphate + H+ + Hexadecenoate (n-C16:1)  (periplasm)
   Genes: k141_94_28

114. Lysophospholipase L1 (2-acylglycerophosphotidate, n-C16:1) (periplasm)
   1-hexadec-9-enoyl-sn-glycerol 3-phosphate + H2O → Glycerol 3-phosphate + H+ + Hexadecenoate (n-C16:1)  (periplasm)
   Genes: k141_122_46

115. Phospholipase A1 (phosphatidylglycerol, n-C16:1) (periplasm)
   H2O + Phosphatidylglycerol (dihexadec-9-enoyl, n-C16:1) → 2-Acyl-sn-glycero-3-phosphoglycerol (n-C16:1) + H+ + Hexadecenoate (n-C16:1)  (periplasm)
   Genes: k141_94_28

116. Phospholipase A2 (phosphatidylglycerol, n-C16:1) (periplasm)
   H2O + Phosphatidylglycerol (dihexadec-9-enoyl, n-C16:1) → 1-Acyl-sn-glycero-3-phosphoglycerol (n-C16:1) + H+ + Hexadecenoate (n-C16:1)  (periplasm)
   Genes: k141_94_28

117. Lysophospholipase L1 (2-acylglycerophosphoglycerol, n-C16:1) (periplasm)
   1-Acyl-sn-glycero-3-phosphoglycerol (n-C16:1) + H2O → Glycerophosphoglycerol + H+ + Hexadecenoate (n-C16:1)  (periplasm)
   Genes: k141_122_46

118. Cardiolipin synthase (periplasmic, n-C18:0)
   2 Phosphatidylglycerol (dioctadecanoyl, n-C18:0) ⇌ Cardiolipin (tetraoctadecanoyl, n-C18:0) + Glycerol  (periplasm)
   Genes: k141_22_84 or k141_27_245 or k141_70_20

119. Cardiolipin hydrolase (periplasm, n-C18:0)
   Cardiolipin (tetraoctadecanoyl, n-C18:0) + H2O → H+ + 1,2-dioctadecanoyl-sn-glycerol 3-phosphate + Phosphatidylglycerol (dioctadecanoyl, n-C18:0)  (periplasm)

120. Phosphatidate phosphatase (periplasmic, n-C18:0)
   H2O + 1,2-dioctadecanoyl-sn-glycerol 3-phosphate → 1,2-Diacyl-sn-glycerol (dioctadecanoyl, n-C18:0) + Phosphate  (periplasm)
   Genes: k141_22_115

121. Phospholipase A1 (phosphatidylglycerol, n-C18:0) (periplasm)
   H2O + Phosphatidylglycerol (dioctadecanoyl, n-C18:0) → 2-Acyl-sn-glycero-3-phosphoglycerol (n-C18:0) + H+ + Octadecanoate (n-C18:0)  (periplasm)
   Genes: k141_94_28

122. Cardiolipin synthase (periplasmic, n-C18:1)
   2 Phosphatidylglycerol (dioctadec-11-enoyl, n-C18:1) ⇌ Cardiolipin (tetraoctadec-11-enoyl, n-C18:1) + Glycerol  (periplasm)
   Genes: k141_22_84 or k141_27_245 or k141_70_20

123. Cardiolipin hydrolase (periplasm, n-C18:1)
   Cardiolipin (tetraoctadec-11-enoyl, n-C18:1) + H2O → H+ + 1,2-dioctadec-11-enoyl-sn-glycerol 3-phosphate + Phosphatidylglycerol (dioctadec-11-enoyl, n-C18:1)  (periplasm)

124. Phosphatidate phosphatase (periplasmic, n-C18:1)
   H2O + 1,2-dioctadec-11-enoyl-sn-glycerol 3-phosphate → 1,2-Diacyl-sn-glycerol (dioctadec-11-enoyl, n-C18:1) + Phosphate  (periplasm)
   Genes: k141_22_115

125. Phospholipase A1 (phosphatidylglycerol, n-C18:1) (periplasm)
   H2O + Phosphatidylglycerol (dioctadec-11-enoyl, n-C18:1) → 2-Acyl-sn-glycero-3-phosphoglycerol (n-C18:1) + H+ + Octadecenoate (n-C18:1)  (periplasm)
   Genes: k141_94_28

126. Phosphatidylglycerol phosphate phosphatase (periplasm, n-C14:0)
   H2O + Phosphatidylglycerophosphate (ditetradecanoyl, n-C14:0) → Phosphatidylglycerol (ditetradecanoyl, n-C14:0) + Phosphate  (periplasm)
   Genes: k141_122_131 or k141_22_115

127. Phosphatidylglycerol phosphate phosphatase (periplasm, n-C14:1)
   H2O + Phosphatidylglycerophosphate (ditetradec-7-enoyl, n-C14:1) → Phosphatidylglycerol (ditetradec-7-enoyl, n-C14:1) + Phosphate  (periplasm)
   Genes: k141_122_131 or k141_22_115

128. Phosphatidylglycerol phosphate phosphatase (periplasm, n-C16:0), EC 3.1.3.27
   H2O + Phosphatidylglycerophosphate (dihexadecanoyl, n-C16:0) → Phosphatidylglycerol (dihexadecanoyl, n-C16:0) + Phosphate  (periplasm)
   Genes: k141_122_131 or k141_22_115

129. Phosphatidylglycerol phosphate phosphatase (periplasm, n-C16:1), EC 3.1.3.27
   H2O + Phosphatidylglycerophosphate (dihexadec-9-enoyl, n-C16:1) → Phosphatidylglycerol (dihexadec-9-enoyl, n-C16:1) + Phosphate  (periplasm)
   Genes: k141_122_131 or k141_22_115

130. Phosphatidylglycerol phosphate phosphatase (periplasm, n-C18:0), EC 3.1.3.27
   H2O + Phosphatidylglycerophosphate (dioctadecanoyl, n-C18:0) → Phosphatidylglycerol (dioctadecanoyl, n-C18:0) + Phosphate  (periplasm)
   Genes: k141_122_131 or k141_22_115

131. Phosphatidylglycerol phosphate phosphatase (periplasm, n-C18:1), EC 3.1.3.27
   H2O + Phosphatidylglycerophosphate (dioctadec-11-enoyl, n-C18:1) → Phosphatidylglycerol (dioctadec-11-enoyl, n-C18:1) + Phosphate  (periplasm)
   Genes: k141_122_131 or k141_22_115

132. Phospholipase A1 (phosphatidylethanolamine, n-C12:0) (periplasm)
   H2O + Phosphatidylethanolamine (didodecanoyl, n-C12:0) → 2-Acyl-sn-glycero-3-phosphoethanolamine (n-C12:0) + Dodecanoate (n-C12:0) + H+  (periplasm)
   Genes: k141_94_28

133. Phospholipase A1 (phosphatidylethanolamine, n-C14:0) (periplasm)
   H2O + Phosphatidylethanolamine (ditetradecanoyl, n-C14:0) → 2-Acyl-sn-glycero-3-phosphoethanolamine (n-C14:0) + H+ + Tetradecanoate (n-C14:0)  (periplasm)
   Genes: k141_94_28

134. Phospholipase A1 (phosphatidylethanolamine, n-C14:1) (periplasm)
   H2O + Phosphatidylethanolamine (ditetradec-7-enoyl, n-C14:1) → 2-Acyl-sn-glycero-3-phosphoethanolamine (n-C14:1) + H+ + Tetradecenoate (n-C14:1)  (periplasm)
   Genes: k141_94_28

135. Phospholipase A1 (phosphatidylethanolamine, n-C16:0) (periplasm), EC 3.1.1.32
   H2O + Phosphatidylethanolamine (dihexadecanoyl, n-C16:0) → 2-Acyl-sn-glycero-3-phosphoethanolamine (n-C16:0) + H+ + Hexadecanoate (n-C16:0)  (periplasm)
   Genes: k141_94_28

136. Phospholipase A1 (phosphatidylethanolamine, n-C16:1) (periplasm)
   H2O + Phosphatidylethanolamine (dihexadec-9enoyl, n-C16:1) → 2-Acyl-sn-glycero-3-phosphoethanolamine (n-C16:1) + H+ + Hexadecenoate (n-C16:1)  (periplasm)
   Genes: k141_94_28

137. Phospholipase A1 (phosphatidylethanolamine, n-C18:0) (periplasm), EC 3.1.1.32
   H2O + Phosphatidylethanolamine (dioctadecanoyl, n-C18:0) → 2-Acyl-sn-glycero-3-phosphoethanolamine (n-C18:0) + H+ + Octadecanoate (n-C18:0)  (periplasm)
   Genes: k141_94_28

138. Phospholipase A1 (phosphatidylethanolamine, n-C18:1) (periplasm)
   H2O + Phosphatidylethanolamine (dioctadec-11-enoyl, n-C18:1) → 2-Acyl-sn-glycero-3-phosphoethanolamine (n-C18:1) + H+ + Octadecenoate (n-C18:1)  (periplasm)
   Genes: k141_94_28

139. Phospholipase A2 (phosphatidylethanolamine, n-C12:0) (periplasm)
   H2O + Phosphatidylethanolamine (didodecanoyl, n-C12:0) → 1-Acyl-sn-glycero-3-phosphoethanolamine (n-C12:0) + Dodecanoate (n-C12:0) + H+  (periplasm)
   Genes: k141_94_28

140. Lysophospholipase L1 (2-acylglycerophosphoethanolamine, n-C12:0) (periplasm)
   1-Acyl-sn-glycero-3-phosphoethanolamine (n-C12:0) + H2O → Dodecanoate (n-C12:0) + Sn-Glycero-3-phosphoethanolamine + H+  (periplasm)
   Genes: k141_122_46

141. Glycerophosphodiester phosphodiesterase (Glycerophosphoethanolamine), EC 3.1.4.2, 3.1.4.46
   Sn-Glycero-3-phosphoethanolamine + H2O → Ethanolamine + Glycerol 3-phosphate + H+  (periplasm)
   Genes: k141_17_10

142. Phospholipase A2 (phosphatidylethanolamine, n-C14:1) (periplasm)
   H2O + Phosphatidylethanolamine (ditetradec-7-enoyl, n-C14:1) → 1-Acyl-sn-glycero-3-phosphoethanolamine (n-C14:1) + H+ + Tetradecenoate (n-C14:1)  (periplasm)
   Genes: k141_94_28

143. Lysophospholipase L1 (2-acylglycerophosphoethanolamine, n-C14:1) (periplasm)
   1-Acyl-sn-glycero-3-phosphoethanolamine (n-C14:1) + H2O → Sn-Glycero-3-phosphoethanolamine + H+ + Tetradecenoate (n-C14:1)  (periplasm)
   Genes: k141_122_46

144. Phospholipase A2 (phosphatidylethanolamine, n-C16:1) (periplasm)
   H2O + Phosphatidylethanolamine (dihexadec-9enoyl, n-C16:1) → 1-Acyl-sn-glycero-3-phosphoethanolamine (n-C16:1) + H+ + Hexadecenoate (n-C16:1)  (periplasm)
   Genes: k141_94_28

145. Lysophospholipase L1 (2-acylglycerophosphoethanolamine, n-C16:1) (periplasm)
   1-Acyl-sn-glycero-3-phosphoethanolamine (n-C16:1) + H2O → Sn-Glycero-3-phosphoethanolamine + H+ + Hexadecenoate (n-C16:1)  (periplasm)
   Genes: k141_122_46

146. CDP-Diacylglycerol pyrophostatase (n-C14:0), EC 3.6.1.26
   CDP-1,2-ditetradecanoylglycerol + H2O → CMP + 2 H+ + 1,2-ditetradecanoyl-sn-glycerol 3-phosphate  (cytosol)
   Genes: k141_36_49

147. CDP-diacylglycerol synthetase (n-C14:0), EC 2.7.7.41
   CTP + H+ + 1,2-ditetradecanoyl-sn-glycerol 3-phosphate → CDP-1,2-ditetradecanoylglycerol + Diphosphate  (cytosol)
   Genes: k141_89_346 or k141_98_58

148. Phosphatidate phosphatase (n-C14:0)
   H2O + 1,2-ditetradecanoyl-sn-glycerol 3-phosphate → 1,2-Diacyl-sn-glycerol (ditetradecanoyl, n-C14:0) + Phosphate  (cytosol)
   Genes: k141_22_115

149. Diacylglycerol kinase (n-C14:0)
   1,2-Diacyl-sn-glycerol (ditetradecanoyl, n-C14:0) + ATP → ADP + H+ + 1,2-ditetradecanoyl-sn-glycerol 3-phosphate  (cytosol)
   Genes: k141_33_37

150. CDP-Diacylglycerol pyrophostatase (n-C16:0), EC 3.6.1.26
   CDP-1,2-dihexadecanoylglycerol + H2O → CMP + 2 H+ + 1,2-dihexadecanoyl-sn-glycerol 3-phosphate  (cytosol)
   Genes: k141_36_49

151. CDP-diacylglycerol synthetase (n-C16:0), EC 2.7.7.41
   CTP + H+ + 1,2-dihexadecanoyl-sn-glycerol 3-phosphate → CDP-1,2-dihexadecanoylglycerol + Diphosphate  (cytosol)
   Genes: k141_89_346 or k141_98_58

152. Phosphatidate phosphatase (n-C16:0), EC 3.1.3.4
   H2O + 1,2-dihexadecanoyl-sn-glycerol 3-phosphate → 1,2-Diacyl-sn-glycerol (dihexadecanoyl, n-C16:0) + Phosphate  (cytosol)
   Genes: k141_22_115

153. Diacylglycerol kinase (n-C16:0), EC 2.7.1.107
   1,2-Diacyl-sn-glycerol (dihexadecanoyl, n-C16:0) + ATP → ADP + H+ + 1,2-dihexadecanoyl-sn-glycerol 3-phosphate  (cytosol)
   Genes: k141_17_165 or k141_33_37

154. CDP-Diacylglycerol pyrophostatase (n-C18:0), EC 3.6.1.26
   CDP-1,2-dioctadecanoylglycerol + H2O → CMP + 2 H+ + 1,2-dioctadecanoyl-sn-glycerol 3-phosphate  (cytosol)
   Genes: k141_36_49

155. CDP-diacylglycerol synthetase (n-C18:0), EC 2.7.7.41
   CTP + H+ + 1,2-dioctadecanoyl-sn-glycerol 3-phosphate → CDP-1,2-dioctadecanoylglycerol + Diphosphate  (cytosol)
   Genes: k141_89_346 or k141_98_58

156. Phosphatidate phosphatase (n-C18:0)
   H2O + 1,2-dioctadecanoyl-sn-glycerol 3-phosphate → 1,2-Diacyl-sn-glycerol (dioctadecanoyl, n-C18:0) + Phosphate  (cytosol)
   Genes: k141_22_115

157. Diacylglycerol kinase (n-C18:0)
   1,2-Diacyl-sn-glycerol (dioctadecanoyl, n-C18:0) + ATP → ADP + H+ + 1,2-dioctadecanoyl-sn-glycerol 3-phosphate  (cytosol)
   Genes: k141_33_37

158. CDP-Diacylglycerol pyrophostatase (n-C18:1), EC 3.6.1.26
   CDP-1,2-dioctadec-11-enoylglycerol + H2O → CMP + 2 H+ + 1,2-dioctadec-11-enoyl-sn-glycerol 3-phosphate  (cytosol)
   Genes: k141_36_49

159. CDP-diacylglycerol synthetase (n-C18:1), EC 2.7.7.41
   CTP + H+ + 1,2-dioctadec-11-enoyl-sn-glycerol 3-phosphate → CDP-1,2-dioctadec-11-enoylglycerol + Diphosphate  (cytosol)
   Genes: k141_89_346 or k141_98_58

160. Phosphatidate phosphatase (n-C18:1)
   H2O + 1,2-dioctadec-11-enoyl-sn-glycerol 3-phosphate → 1,2-Diacyl-sn-glycerol (dioctadec-11-enoyl, n-C18:1) + Phosphate  (cytosol)
   Genes: k141_22_115

161. Diacylglycerol kinase (n-C18:1)
   1,2-Diacyl-sn-glycerol (dioctadec-11-enoyl, n-C18:1) + ATP → ADP + H+ + 1,2-dioctadec-11-enoyl-sn-glycerol 3-phosphate  (cytosol)
   Genes: k141_33_37

Genes: k141_65_335, k141_65_334, k141_70_64, k141_70_68, k141_65_107, k141_36_80, k141_65_67, k141_20_47, k141_36_49, k141_22_84, k141_27_245, k141_70_20, k141_33_37, k141_17_165, k141_89_346, k141_98_58, k141_33_36, k141_95_77, k141_34_113, k141_17_10, k141_34_87, k141_122_46, k141_94_24, k141_22_115, k141_122_131, k141_28_63, k141_94_28, k141_33_157, k141_113_3

Subsystem: Glycerophospholipid metabolism